A KEGG organism pathway
Organism: Priestia megaterium DSM 319 (Prokaryotes > Bacteria > Bacilli > Priestia) (part 2 of 3)
Derived from the reference map by orthology, which does not show that the pathway is active here.

Reaction sequence 17 (genes listed for only part of it):
1) Ammonia <=> L-Glutamine. ATP + L-Glutamate + Ammonia <=> ADP + Orthophosphate + L-Glutamine (R00253, EC 6.3.1.2). Catalysed by glutamine synthetase: glnA (BMD_4086).
2) L-Glutamine <=> Carbamoyl phosphate. 2 ATP + L-Glutamine + HCO3- + H2O <=> 2 ADP + Orthophosphate + L-Glutamate + Carbamoyl phosphate (R00575, EC 6.3.5.5). Catalysed by carbamoyl-phosphate synthase large subunit: carB (BMD_0683), pyrAB (BMD_4240); carbamoyl-phosphate synthase small subunit: carA (BMD_0682), pyrAA (BMD_4241).
3) Carbamoyl phosphate <=> L-Citrulline. Carbamoyl phosphate + L-Ornithine <=> Orthophosphate + L-Citrulline (R01398, EC 2.1.3.3). Catalysed by ornithine carbamoyltransferase: argF (BMD_0684).
4) L-Citrulline <=> N-(L-Arginino)succinate. ATP + L-Citrulline + L-Aspartate <=> AMP + Diphosphate + N-(L-Arginino)succinate (R01954, EC 6.3.4.5). Catalysed by argininosuccinate synthase: argG (BMD_4776).
5) N-(L-Arginino)succinate <=> L-Arginine. N-(L-Arginino)succinate <=> Fumarate + L-Arginine (R01086, EC 4.3.2.1). Catalysed by argininosuccinate lyase: argH (BMD_4775).
6) L-Arginine <=> CO2 + Ammonia. Reaction R13308. No gene is listed for this step.

Reaction sequence 18:
1) trans,trans-Farnesyl diphosphate <=> Presqualene diphosphate. 2 trans,trans-Farnesyl diphosphate <=> Diphosphate + Presqualene diphosphate (R00702, EC 2.5.1.21, 2.5.1.96). Catalysed by farnesyl-diphosphate farnesyltransferase: BMD_3864; 4,4'-diapophytoene synthase: BMD_0659.
2) Presqualene diphosphate <=> 4,4'-Diapophytoene. Presqualene diphosphate <=> 4,4'-Diapophytoene + Diphosphate (R09793, EC 2.5.1.96). Catalysed by 4,4'-diapophytoene synthase: BMD_0659.
3) 4,4'-Diapophytoene <=> 4,4'-Diaponeurosporene. 4,4'-Diapophytoene + 3 FAD <=> 4,4'-Diaponeurosporene + 3 FADH2 (R07653, EC 1.3.8.2). Catalysed by 4,4'-diapophytoene desaturase: crtI (BMD_0657).
4) 4,4'-Diaponeurosporene => 4,4'-Diaponeurosporen-4-al. 4,4'-Diaponeurosporene + 2 Reduced acceptor + 2 Oxygen <=> 4,4'-Diaponeurosporen-4-al + 2 Acceptor + 3 H2O (R09727, EC 1.14.99.44). Catalysed by diapolycopene oxygenase: crtI (BMD_1977), BMD_2978.
5) 4,4'-Diaponeurosporen-4-al => 4,4'-Diaponeurosporenic acid. 4,4'-Diaponeurosporen-4-al + Reduced acceptor + Oxygen <=> 4,4'-Diaponeurosporenic acid + Acceptor + H2O (R09728, EC 1.2.99.-). Catalysed by diapolycopene oxygenase: crtI, BMD_2978.
6) 4,4'-Diaponeurosporenic acid <=> Glucosyl-4,4'-diaponeurosporenoate (R07655, EC 2.4.1.-). Catalysed by 4,4'-diaponeurosporenoate glycosyltransferase: BMD_1978.
7) Glucosyl-4,4'-diaponeurosporenoate <=> Staphyloxanthin (R07656, EC 2.3.1.-). Catalysed by glycosyl-4,4'-diaponeurosporenoate acyltransferase: BMD_1979.

Reaction sequence 19:
1) Chorismate <=> Prephenate (R01715, EC 5.4.99.5). Catalysed by chorismate mutase: pheB (BMD_4642); 3-deoxy-7-phosphoheptulonate synthase / chorismate mutase: BMD_3030, aroA.
2) Prephenate <=> Phenylpyruvate. Prephenate <=> Phenylpyruvate + H2O + CO2 (R01373, EC 4.2.1.51). Catalysed by prephenate dehydratase: pheA (BMD_4641).
3) Phenylpyruvate <=> L-Phenylalanine. L-Phenylalanine + 2-Oxoglutarate <=> Phenylpyruvate + L-Glutamate (R00694, EC 2.6.1.1, 2.6.1.9). Catalysed by aspartate aminotransferase: aspB (BMD_1378); histidinol-phosphate aminotransferase: hisC.

Reaction sequence 20 (genes listed for only part of it):
1) D-Glucose 1-phosphate <=> ADP-glucose. ATP + D-Glucose 1-phosphate <=> Diphosphate + ADP-glucose (R00948, EC 2.7.7.27). Catalysed by glucose-1-phosphate adenylyltransferase: glgD (BMD_4883), glgC (BMD_4884).
2) ADP-glucose <=> Amylose. ADP-glucose + Amylose <=> ADP + Amylose (R02421, EC 2.4.1.21). Catalysed by starch synthase: glgA (BMD_4882).
3) Amylose <=> Starch (R02110, EC 2.4.1.18). Catalysed by 1,4-alpha-glucan branching enzyme: glgB (BMD_4885).
4) Starch <=> Maltodextrin. Reaction R11261. No gene is listed for this step.
5) Maltodextrin <=> 1-alpha-D-[(1->4)-alpha-D-Glucosyl](n-1)-alpha-D-glucopyranoside. Reaction R01824. No gene is listed for this step.
6) 1-alpha-D-[(1->4)-alpha-D-Glucosyl](n-1)-alpha-D-glucopyranoside <=> alpha,alpha-Trehalose. Reaction R11256. No gene is listed for this step.

Further reactions:
Presqualene diphosphate <=> Squalene. Presqualene diphosphate + NADPH + H+ <=> Diphosphate + Squalene + NADP+ (R02872, EC 2.5.1.21). Catalysed by farnesyl-diphosphate farnesyltransferase: BMD_3864.
3-Oxo-OPC8-CoA <=> OPC6-CoA. OPC6-CoA + Acetyl-CoA <=> CoA + 3-Oxo-OPC8-CoA (R07891, EC 2.3.1.16). Catalysed by acetyl-CoA acyltransferase: fadA (BMD_4991).
3-Oxo-OPC6-CoA <=> OPC4-CoA. OPC4-CoA + Acetyl-CoA <=> CoA + 3-Oxo-OPC6-CoA (R07895, EC 2.3.1.16). Catalysed by acetyl-CoA acyltransferase: fadA.
3-Oxo-OPC4-CoA <=> (+)-7-Isojasmonic acid CoA. (+)-7-Isojasmonic acid CoA + Acetyl-CoA <=> CoA + 3-Oxo-OPC4-CoA (R07899, EC 2.3.1.16). Catalysed by acetyl-CoA acyltransferase: fadA.
15-cis-Phytoene <=> all-trans-Phytofluene. 15-cis-Phytoene + Acceptor <=> all-trans-Phytofluene + Reduced acceptor (R09692, EC 1.3.99.28, 1.3.99.29, 1.3.99.31). Catalysed by phytoene desaturase: crtI (BMD_0658).
all-trans-Phytofluene <=> all-trans-zeta-Carotene. all-trans-Phytofluene + Acceptor <=> all-trans-zeta-Carotene + Reduced acceptor (R04787, EC 1.3.99.28, 1.3.99.29, 1.3.99.31). Catalysed by phytoene desaturase: crtI.
all-trans-zeta-Carotene <=> all-trans-Neurosporene. all-trans-zeta-Carotene + Reduced acceptor + Oxygen <=> all-trans-Neurosporene + 2 H2O + Acceptor (R04798, EC 1.3.99.26, 1.3.99.28, 1.3.99.31). Catalysed by phytoene desaturase: crtI.
all-trans-Neurosporene <=> Lycopene. all-trans-Neurosporene + Reduced acceptor + Oxygen <=> Lycopene + Acceptor + 2 H2O (R04800, EC 1.3.99.26, 1.3.99.31). Catalysed by phytoene desaturase: crtI.
Acetyl-CoA <=> Acetoacetyl-CoA. 2 Acetyl-CoA <=> CoA + Acetoacetyl-CoA (R00238, EC 2.3.1.16, 2.3.1.9). Catalysed by acetyl-CoA C-acetyltransferase: BMD_2333, BMD_2484, BMD_4393, mmgA (BMD_5171); acetyl-CoA acyltransferase: fadA.
trans-Anhydromevalonate 5-phosphate <=> Isopentenyl phosphate. trans-Anhydromevalonate 5-phosphate <=> Isopentenyl phosphate + CO2 (R12895, EC 4.1.1.126). Catalysed by flavin prenyltransferase: BMD_2627.
(5S,6S)-6-Amino-5-hydroxycyclohexa-1,3-diene-1-carboxylate <=> (1R,6S)-6-Amino-5-oxocyclohex-2-ene-1-carboxylate (R09707, EC 5.3.3.17). Catalysed by trans-2,3-dihydro-3-hydroxyanthranilate isomerase: BMD_3277.
2-Phosphoglycolate <=> Glycolate. 2-Phosphoglycolate + H2O <=> Glycolate + Orthophosphate (R01334, EC 3.1.3.18). Catalysed by phosphoglycolate phosphatase: BMD_1621.
Glycolate + Oxygen <=> Glyoxylate + Hydrogen peroxide (R00475, EC 1.1.3.15). Catalysed by glycolate dehydrogenase FAD-linked subunit: glcD (BMD_2635), BMD_2891; glycolate dehydrogenase FAD-binding subunit: BMD_2893; glycolate dehydrogenase iron-sulfur subunit: BMD_2634, BMD_2892.
Hydrogen peroxide <=> Oxygen. 2 Hydrogen peroxide <=> Oxygen + 2 H2O (R00009, EC 1.11.1.6). Catalysed by catalase: BMD_3040, katA (BMD_5226).
Glyoxylate + L-Glutamate <=> 2-Oxoglutarate + Glycine. Glycine + 2-Oxoglutarate <=> Glyoxylate + L-Glutamate (R00372, EC 2.6.1.-). Catalysed by 2-aminoadipate transaminase: BMD_3340.
Glycine <=> L-Serine. 5,10-Methylenetetrahydrofolate + Glycine + H2O <=> Tetrahydrofolate + L-Serine (R00945, EC 2.1.2.1). Catalysed by glycine hydroxymethyltransferase: glyA (BMD_5146).
Hydroxypyruvate <=> D-Glycerate. D-Glycerate + NAD+ <=> Hydroxypyruvate + NADH + H+ (R01388, EC 1.1.1.26). Catalysed by glyoxylate reductase: BMD_3518, gyaR (BMD_4963).
Glycine <=> Ammonia. Glycine + Tetrahydrofolate + NAD+ <=> 5,10-Methylenetetrahydrofolate + Ammonia + CO2 + NADH + H+ (R01221, EC 1.4.1.27). Catalysed by glycine cleavage system P protein (glycine dehydrogenase) subunit 1: gcvPA (BMD_4470); glycine cleavage system P protein (glycine dehydrogenase) subunit 2: gcvPB (BMD_4469); dihydrolipoyl dehydrogenase: pdhD (BMD_1329), acoL (BMD_1875), lpdV (BMD_4426); glycine cleavage system T protein (aminomethyltransferase): gcvT (BMD_4471); glycine cleavage system H protein: gcvH (BMD_4988).
4-Hydroxy-3-polyprenylbenzoate <=> 2-Polyprenylphenol. 2-Polyprenylphenol + CO2 <=> 4-Hydroxy-3-polyprenylbenzoate (R04985, EC 4.1.1.98). Catalysed by flavin prenyltransferase: BMD_2627.
2-Methoxy-6-all-trans-polyprenyl-1,4-benzoquinol <=> 5-Methoxy-2-methyl-3-(all-trans-polyprenyl)benzene-1,4-diol. S-Adenosyl-L-methionine + 2-Methoxy-6-all-trans-polyprenyl-1,4-benzoquinol <=> S-Adenosyl-L-homocysteine + 5-Methoxy-2-methyl-3-(all-trans-polyprenyl)benzene-1,4-diol (R09737, EC 2.1.1.201). Catalysed by demethylmenaquinone methyltransferase / 2-methoxy-6-polyprenyl-1,4-benzoquinol methylase: menH.
D-Mannose 6-phosphate <=> D-Mannose 1-phosphate (R01818, EC 5.4.2.8). Catalysed by mannose-1-phosphate guanylyltransferase / phosphomannomutase: BMD_4494.
D-Mannose 1-phosphate <=> GDP-mannose. GTP + D-Mannose 1-phosphate <=> Diphosphate + GDP-mannose (R00885, EC 2.7.7.13). Catalysed by mannose-1-phosphate guanylyltransferase / phosphomannomutase: BMD_4494.
L-Galactose <=> L-Galactono-1,4-lactone. L-Galactose + NAD+ <=> L-Galactono-1,4-lactone + NADH + H+ (R07675, EC 1.1.1.122). Catalysed by D-threo-aldose 1-dehydrogenase: BMD_3834.
Anthraniloyl-CoA <=> 2-Methylquinolin-4-ol. Anthraniloyl-CoA + 2 Malonyl-CoA <=> 2-Methylquinolin-4-ol + 3 CO2 + 3 CoA (R12049, EC 2.3.1.-). Catalysed by acyl carrier protein: BMD_2773, acpP (BMD_4207).
Indoleglycerol phosphate <=> Indole. Indoleglycerol phosphate <=> Indole + D-Glyceraldehyde 3-phosphate (R02340, EC 4.2.1.20). Catalysed by tryptophan synthase alpha chain: trpA; tryptophan synthase beta chain: trpB.
L-Methionine <=> S-Adenosyl-L-methionine. Orthophosphate + Diphosphate + S-Adenosyl-L-methionine <=> ATP + L-Methionine + H2O (R00177, EC 2.5.1.6). Catalysed by S-adenosylmethionine synthetase: metK (BMD_4847).
Phosphoenolpyruvate <=> 3-Phosphonopyruvate (R00661, EC 5.4.2.9). Catalysed by phosphoenolpyruvate phosphomutase: aepX (BMD_0785).
3-Phosphonopyruvate <=> Phosphonoacetaldehyde. 3-Phosphonopyruvate <=> Phosphonoacetaldehyde + CO2 (R04053, EC 4.1.1.82). Catalysed by phosphonopyruvate decarboxylase: aepY (BMD_0786).
Fe-coproporphyrin III <=> Heme. Fe-coproporphyrin III + 2 Hydrogen peroxide <=> Heme + 2 CO2 + 4 H2O (R11522, EC 1.3.98.5). Catalysed by hydrogen peroxide-dependent heme synthase: BMD_5189.
L-Arogenate <=> L-Phenylalanine. L-Arogenate <=> L-Phenylalanine + H2O + CO2 (R00691, EC 4.2.1.51). Catalysed by prephenate dehydratase: pheA.
Cadaverine => N-Hydroxycadaverine. Cadaverine + FADH2 + Oxygen <=> N-Hydroxycadaverine + FAD + H2O (R13598, EC 1.14.13.-). Catalysed by putrescine/cadaverine/1,3-diaminopropane N-hydroxylase: BMD_0367, BMD_4050.
trans,trans-Farnesyl diphosphate <=> di-trans,poly-cis-Undecaprenyl diphosphate. trans,trans-Farnesyl diphosphate + 8 Isopentenyl diphosphate <=> di-trans,poly-cis-Undecaprenyl diphosphate + 8 Diphosphate (R06447, EC 2.5.1.31). Catalysed by undecaprenyl diphosphate synthase: uppS (BMD_4148).
trans,trans-Farnesyl diphosphate <=> all-trans-Heptaprenyl diphosphate. trans,trans-Farnesyl diphosphate + 4 Isopentenyl diphosphate <=> all-trans-Heptaprenyl diphosphate + 4 Diphosphate (R09247, EC 2.5.1.30). Catalysed by heptaprenyl diphosphate synthase component 1: hepT (BMD_4315), hepS (BMD_4317).
Acyl-carrier protein + Malonyl-CoA <=> Malonyl-[acyl-carrier protein]. Malonyl-CoA + Acyl-carrier protein <=> CoA + Malonyl-[acyl-carrier protein] (R01626, EC 2.3.1.39). Catalysed by [acyl-carrier-protein] S-malonyltransferase: fabD (BMD_4209).
Acetyl-CoA <=> Malonyl-CoA. ATP + Acetyl-CoA + HCO3- <=> ADP + Orthophosphate + Malonyl-CoA (R00742, EC 6.4.1.2). Catalysed by acetyl-CoA carboxylase, biotin carboxylase subunit: accC (BMD_2463), BMD_4277, accC (BMD_4447); acetyl-CoA carboxylase carboxyl transferase subunit alpha: accA (BMD_4761); acetyl-CoA carboxylase carboxyl transferase subunit beta: accD (BMD_4762); acetyl-CoA carboxylase biotin carboxyl carrier protein: accB (BMD_2464), BMD_4276, accB (BMD_4448).
Acetaldehyde <=> Acetate. Acetaldehyde + NAD+ + H2O <=> Acetate + NADH + H+ (R00710, EC 1.2.1.3). Catalysed by aldehyde dehydrogenase (NAD+): BMD_1546, BMD_2096, BMD_3376.
Acetate <=> Acetyl-CoA. ATP + Acetate + CoA <=> AMP + Diphosphate + Acetyl-CoA (R00235, EC 6.2.1.1). Catalysed by acetyl-CoA synthetase: BMD_2437, acsA (BMD_4798).
Propanoyl-CoA + Acetyl-CoA <=> 2-Methylacetoacetyl-CoA. Propanoyl-CoA + Acetyl-CoA <=> CoA + 2-Methylacetoacetyl-CoA (R00927, EC 2.3.1.16). Catalysed by acetyl-CoA acyltransferase: fadA.
Malonyl-CoA <=> Dodecanoyl-[acyl-carrier protein]. Malonyl-CoA + Acetyl-CoA <=> Dodecanoyl-[acyl-carrier protein] (R11671). Catalysed by 3-oxoacyl-[acyl-carrier protein] reductase: fabG (BMD_0641), BMD_1290, BMD_1976, BMD_2143, BMD_2704, fabG (BMD_3454), fabG (BMD_4112), fabG (BMD_4208); enoyl-[acyl-carrier protein] reductase I: fabI (BMD_3353); [acyl-carrier-protein] S-malonyltransferase: fabD.
L-Aspartate <=> Oxaloacetate. L-Aspartate + 2-Oxoglutarate <=> Oxaloacetate + L-Glutamate (R00355, EC 2.6.1.1). Catalysed by aspartate aminotransferase: aspB.
Oxaloacetate <=> Phosphoenolpyruvate. ATP + Oxaloacetate <=> ADP + Phosphoenolpyruvate + CO2 (R00341, EC 4.1.1.49). Catalysed by phosphoenolpyruvate carboxykinase (ATP): pckA (BMD_4848).
sn-Glycerol 1-phosphate <=> Heptaprenylglyceryl phosphate. sn-Glycerol 1-phosphate + all-trans-Heptaprenyl diphosphate <=> Heptaprenylglyceryl phosphate + Diphosphate (R12699, EC 2.5.1.-). Catalysed by heptaprenylglyceryl phosphate synthase: BMD_0287.
Heptaprenylglycerol <=> Diacetylheptaprenylglycerol. Heptaprenylglycerol + 2 Acetyl-CoA <=> Diacetylheptaprenylglycerol + 2 CoA (R12701, EC 2.3.1.-). Catalysed by heptaprenylglycerol acetyltransferase: BMD_5060.
Pyruvate <=> Phosphoenolpyruvate. ATP + Pyruvate + H2O <=> AMP + Phosphoenolpyruvate + Orthophosphate (R00199, EC 2.7.9.2). Catalysed by pyruvate, water dikinase: BMD_3507.
Pyruvate <=> Phosphoenolpyruvate. ATP + Pyruvate <=> ADP + Phosphoenolpyruvate (R00200, EC 2.7.1.40). Catalysed by pyruvate kinase: pyk (BMD_1526), pyk (BMD_4760).
Pyruvate <=> Acetyl-CoA. Pyruvate + CoA + NAD+ <=> Acetyl-CoA + CO2 + NADH + H+ (R00209, EC 1.2.1.104). Catalysed by pyruvate dehydrogenase E1 component subunit alpha: pdhA (BMD_1326); pyruvate dehydrogenase E1 component subunit beta: pdhB (BMD_1327); dihydrolipoyl dehydrogenase: pdhD, acoL, lpdV; pyruvate dehydrogenase E2 component (dihydrolipoyllysine-residue acetyltransferase): pdhC (BMD_1328), acoC (BMD_1874).
Pyruvate <=> Acetyl-CoA. 2 Reduced ferredoxin + Acetyl-CoA + CO2 + 2 H+ <=> 2 Oxidized ferredoxin + Pyruvate + CoA (R01196, EC 1.2.7.11). Catalysed by 2-oxoglutarate/2-oxoacid ferredoxin oxidoreductase subunit alpha: BMD_4101; 2-oxoglutarate/2-oxoacid ferredoxin oxidoreductase subunit beta: BMD_4100.
4-Coumarate <=> 4-Hydroxystyrene. 4-Coumarate <=> 4-Hydroxystyrene + CO2 (R02952, EC 4.1.1.102). Catalysed by flavin prenyltransferase: BMD_2627.
L-Tyrosine <=> 3,4-Dihydroxy-L-phenylalanine. L-Tyrosine + Oxygen <=> 3,4-Dihydroxy-L-phenylalanine + H2O (R00731, EC 1.14.18.1). Catalysed by tyrosinase: BMD_3389.
L-Tyrosine <=> 3-(4-Hydroxyphenyl)pyruvate. L-Tyrosine + 2-Oxoglutarate <=> 3-(4-Hydroxyphenyl)pyruvate + L-Glutamate (R00734, EC 2.6.1.1, 2.6.1.9). Catalysed by aspartate aminotransferase: aspB; histidinol-phosphate aminotransferase: hisC.
Tyramine <=> Dopamine. Tyramine + Oxygen + NADH + H+ <=> Dopamine + NAD+ + H2O (R02383, EC 1.14.18.1). Catalysed by tyrosinase: BMD_3389.
Dimethylallyl diphosphate <=> tRNA containing 6-isopentenyladenosine. Dimethylallyl diphosphate + tRNA adenine <=> Diphosphate + tRNA containing 6-isopentenyladenosine (R01122, EC 2.5.1.75). Catalysed by tRNA dimethylallyltransferase: miaA (BMD_4093).
Dimethylallyl diphosphate <=> 1-Hydroxy-2-methyl-2-butenyl 4-diphosphate. Dimethylallyl diphosphate + 2 Oxidized ferredoxin + H2O <=> 1-Hydroxy-2-methyl-2-butenyl 4-diphosphate + 2 Reduced ferredoxin + 2 H+ (R08210, EC 1.17.7.4). Catalysed by 4-hydroxy-3-methylbut-2-en-1-yl diphosphate reductase: ispH.
Menaquinone <=> Menaquinol. Menaquinone + H+ + NADH <=> Menaquinol + NAD+ (R02964, EC 1.6.5.2). Catalysed by NAD(P)H dehydrogenase (quinone): BMD_2478, BMD_2766; NAD(P)H dehydrogenase (quinone): BMD_0918.
Phylloquinol <=> Phylloquinone. Phylloquinone + NADH + H+ <=> Phylloquinol + NAD+ (R03816, EC 1.6.5.2). Catalysed by NAD(P)H dehydrogenase (quinone): BMD_2478, BMD_2766; NAD(P)H dehydrogenase (quinone): BMD_0918.
(S)-2-Acetolactate <=> (R)-Acetoin. (S)-2-Acetolactate <=> (R)-Acetoin + CO2 (R02948, EC 4.1.1.5). Catalysed by acetolactate decarboxylase: alsD (BMD_0789).
L-Valine <=> 3-Methyl-2-oxobutanoic acid. L-Valine + Pyruvate <=> 3-Methyl-2-oxobutanoic acid + L-Alanine (R01215, EC 2.6.1.66). Catalysed by valine--pyruvate aminotransferase: BMD_2353.
L-Valine <=> 3-Methyl-2-oxobutanoic acid. L-Valine + H2O + NAD+ <=> 3-Methyl-2-oxobutanoic acid + Ammonia + NADH + H+ (R01434, EC 1.4.1.9). Catalysed by leucine dehydrogenase: bcd (BMD_4428).
L-Isoleucine <=> (S)-3-Methyl-2-oxopentanoic acid. L-Isoleucine + NAD+ + H2O <=> (S)-3-Methyl-2-oxopentanoic acid + Ammonia + NADH + H+ (R02196, EC 1.4.1.9). Catalysed by leucine dehydrogenase: bcd.
2-Oxoglutarate <=> Succinyl-CoA. 2 Reduced ferredoxin + Succinyl-CoA + CO2 + 2 H+ <=> 2 Oxidized ferredoxin + 2-Oxoglutarate + CoA (R01197, EC 1.2.7.11, 1.2.7.3). Catalysed by 2-oxoglutarate/2-oxoacid ferredoxin oxidoreductase subunit alpha: BMD_4101; 2-oxoglutarate/2-oxoacid ferredoxin oxidoreductase subunit beta: BMD_4100.
2-Oxoglutarate <=> Succinyl-CoA. 2-Oxoglutarate + CoA + NAD+ <=> Succinyl-CoA + CO2 + NADH + H+ (R08549, EC 1.2.1.105). Catalysed by 2-oxoglutarate dehydrogenase E1 component: odhA (BMD_2926); dihydrolipoyl dehydrogenase: pdhD, acoL, lpdV; 2-oxoglutarate dehydrogenase E2 component (dihydrolipoamide succinyltransferase): odhB (BMD_2925).
L-Glutamate <=> 2-Oxoglutarate. 2 L-Glutamate + NADP+ <=> L-Glutamine + 2-Oxoglutarate + NADPH + H+ (R00114, EC 1.4.1.13). Catalysed by glutamate synthase (NADPH) large chain: gltA (BMD_2055); glutamate synthase (NADPH) small chain: gltB (BMD_2056).
L-Glutamate <=> L-Glutamyl 5-phosphate. ATP + L-Glutamate <=> ADP + L-Glutamyl 5-phosphate (R00239, EC 2.7.2.11). Catalysed by glutamate 5-kinase: proJ (BMD_2244), proB (BMD_5224).
L-Glutamate <=> N-Acetyl-L-glutamate. Acetyl-CoA + L-Glutamate <=> CoA + N-Acetyl-L-glutamate (R00259, EC 2.3.1.1). Catalysed by glutamate N-acetyltransferase / amino-acid N-acetyltransferase: argJ (BMD_0679).
N-Acetyl-L-glutamate <=> N-Acetyl-L-glutamate 5-phosphate. ATP + N-Acetyl-L-glutamate <=> ADP + N-Acetyl-L-glutamate 5-phosphate (R02649, EC 2.7.2.8). Catalysed by acetylglutamate kinase: argB (BMD_0680).
L-Glutamate + L-Aspartate 4-semialdehyde <=> 2-Oxoglutarate + L-2,4-Diaminobutanoate (R06977, EC 2.6.1.76). Catalysed by diaminobutyrate-2-oxoglutarate transaminase: BMD_4054.
Links L-2,4-Diaminobutanoate and 1,3-Diaminopropane. L-2,4-Diaminobutanoate <=> 1,3-Diaminopropane + CO2 (R07650, EC 4.1.1.86). Catalysed by L-2,4-diaminobutyrate decarboxylase: BMD_4053.
Uroporphyrinogen I <=> Coproporphyrinogen I. Uroporphyrinogen I <=> Coproporphyrinogen I + 4 CO2 (R04972, EC 4.1.1.37). Catalysed by uroporphyrinogen decarboxylase: hemE.
Coproporphyrinogen III <=> Coproporphyrin III. Coproporphyrinogen III + 3 Oxygen <=> Coproporphyrin III + 3 Hydrogen peroxide (R04178, EC 1.3.3.15). Catalysed by protoporphyrinogen/coproporphyrinogen III oxidase: hemG.
Heme <=> Heme O. Heme + H2O + trans,trans-Farnesyl diphosphate <=> Heme O + Diphosphate (R07411, EC 2.5.1.141). Catalysed by heme o synthase: ctaB (BMD_1352), cyoE (BMD_2042).
Heme O <=> Heme A. Heme O + H2O + 2 Acceptor <=> Heme A + 2 Reduced acceptor (R07412, EC 1.17.99.9). Catalysed by heme a synthase: ctaA (BMD_1351), BMD_1867.
3-Phospho-D-glycerate <=> 3-Phospho-D-glyceroyl phosphate. ATP + 3-Phospho-D-glycerate <=> ADP + 3-Phospho-D-glyceroyl phosphate (R01512, EC 2.7.2.3). Catalysed by phosphoglycerate kinase: pgk (BMD_5037).
3-Phospho-D-glycerate <=> 3-Phosphonooxypyruvate. 3-Phospho-D-glycerate + NAD+ <=> 3-Phosphonooxypyruvate + NADH + H+ (R01513, EC 1.1.1.95). Catalysed by D-3-phosphoglycerate dehydrogenase / 2-oxoglutarate reductase: BMD_2386, serA (BMD_4351).
L-Serine <=> Pyruvate. L-Serine <=> Pyruvate + Ammonia (R00220, EC 4.3.1.17, 4.3.1.19). Catalysed by L-serine dehydratase: sdaAA (BMD_4213), sdaAB (BMD_4214); threonine dehydratase: ilvA (BMD_4043).
L-Serine <=> O-Phospho-L-serine. O-Phospho-L-serine + H2O <=> L-Serine + Orthophosphate (R00582, EC 3.1.3.3). Catalysed by phosphoserine phosphatase: BMD_2513.
O-Phospho-L-serine <=> 3-Phosphonooxypyruvate. O-Phospho-L-serine + 2-Oxoglutarate <=> 3-Phosphonooxypyruvate + L-Glutamate (R04173, EC 2.6.1.52). Catalysed by phosphoserine aminotransferase: serC (BMD_0588).
L-Cystathionine <=> L-Cysteine. L-Cystathionine + H2O <=> L-Cysteine + Ammonia + 2-Oxobutanoate (R01001, EC 4.4.1.1). Catalysed by cystathionine gamma-lyase / homocysteine desulfhydrase: mccB (BMD_4580).
L-Cystathionine <=> L-Homocysteine. L-Cystathionine + H2O <=> L-Homocysteine + Ammonia + Pyruvate (R01286, EC 4.4.1.13). Catalysed by cysteine-S-conjugate beta-lyase: metC (BMD_1397); cysteine-S-conjugate beta-lyase: patB (BMD_4937).
L-Homocysteine <=> L-Methionine. 5-Methyltetrahydrofolate + L-Homocysteine <=> Tetrahydrofolate + L-Methionine (R00946, EC 2.1.1.13). Catalysed by 5-methyltetrahydrofolate--homocysteine methyltransferase: metH (BMD_1273); methionine synthase / methylenetetrahydrofolate reductase (NADH): yitJ (BMD_1274).
2-(2'-Methylthio)ethylmalic acid <=> 3-(2'-Methylthio)ethylmalic acid (R08620, EC 4.2.1.170). Catalysed by 3-isopropylmalate/(R)-2-methylmalate dehydratase large subunit: leuC.
2-Oxo-5-methylthiopentanoic acid <=> Homomethionine. 2-Oxo-5-methylthiopentanoic acid + L-Amino acid <=> Homomethionine + 2-Oxo acid (R08622, EC 2.6.1.-). Catalysed by branched-chain amino acid aminotransferase: ilvK.
L-Homocysteine <=> L-Methionine. 5-Methyltetrahydropteroyltri-L-glutamate + L-Homocysteine <=> Tetrahydropteroyltri-L-glutamate + L-Methionine (R04405, EC 2.1.1.14). Catalysed by 5-methyltetrahydropteroyltriglutamate--homocysteine methyltransferase: metE (BMD_3527).
L-Homocysteine <=> L-Methionine. S-Methyl-L-methionine + L-Homocysteine <=> 2 L-Methionine (R11063, EC 2.1.1.10). Catalysed by homocysteine S-methyltransferase: ybgG (BMD_0849).
D-Glycerate <=> 2-Phospho-D-glycerate. D-Glycerate + ATP <=> 2-Phospho-D-glycerate + ADP (R08572, EC 2.7.1.165). Catalysed by glycerate 2-kinase: BMD_2747.
2-Phospho-D-glycerate <=> Phosphoenolpyruvate. 2-Phospho-D-glycerate <=> Phosphoenolpyruvate + H2O (R00658, EC 4.2.1.11). Catalysed by enolase 1/2/3: eno (BMD_5034).
2-Phospho-D-glycerate <=> 3-Phospho-D-glycerate (R01518, EC 5.4.2.11, 5.4.2.12). Catalysed by 2,3-bisphosphoglycerate-dependent phosphoglycerate mutase: BMD_0557; 2,3-bisphosphoglycerate-independent phosphoglycerate mutase: gpmI (BMD_5035).
Ammonia <=> L-Glutamine. L-Glutamine + H2O <=> L-Glutamate + Ammonia (R00256, EC 3.5.1.2, 6.3.5.5). Catalysed by glutaminase: glsA (BMD_0804); carbamoyl-phosphate synthase large subunit: carB, pyrAB; carbamoyl-phosphate synthase small subunit: carA, pyrAA; phosphoribosylformylglycinamidine synthase subunit PurQ / glutaminase: purQ (BMD_0276).
L-Proline <=> (S)-1-Pyrroline-5-carboxylate. L-Proline + NAD+ <=> (S)-1-Pyrroline-5-carboxylate + NADH + H+ (R01248, EC 1.5.1.2). Catalysed by pyrroline-5-carboxylate reductase: proI (BMD_1968), proH (BMD_2243), proI (BMD_4400).
L-Proline <=> (S)-1-Pyrroline-5-carboxylate. L-Proline + NADP+ <=> (S)-1-Pyrroline-5-carboxylate + NADPH + H+ (R01251, EC 1.5.1.2). Catalysed by pyrroline-5-carboxylate reductase: proI, proH.
L-Proline <=> (S)-1-Pyrroline-5-carboxylate. L-Proline + Quinone <=> (S)-1-Pyrroline-5-carboxylate + Hydroquinone (R01253, EC 1.5.5.2). Catalysed by proline dehydrogenase: putB (BMD_3814), fadM (BMD_4994), BMD_5071.
ATP + Glycerol <=> ADP + sn-Glycerol 3-phosphate (R00847, EC 2.7.1.30). Catalysed by glycerol kinase: glpK (BMD_0534).
Links D-Glyceraldehyde and D-Glycerate. D-Glyceraldehyde + NAD+ + H2O <=> D-Glycerate + NADH + H+ (R01752, EC 1.2.1.3). Catalysed by aldehyde dehydrogenase (NAD+): BMD_1546, BMD_2096, BMD_3376.
Links Triacylglycerol and 1,2-Diacyl-sn-glycerol. Triacylglycerol + H2O <=> 1,2-Diacyl-sn-glycerol + Fatty acid (R02250, EC 3.1.1.3). Catalysed by triacylglycerol lipase: BMD_0334, BMD_3757.
CDP-diacylglycerol <=> Phosphatidylserine. CDP-diacylglycerol + L-Serine <=> CMP + Phosphatidylserine (R01800, EC 2.7.8.8). Catalysed by CDP-diacylglycerol---serine O-phosphatidyltransferase: pssA (BMD_2572), pssA (BMD_4575).
Phosphatidylserine <=> Phosphatidylethanolamine. Phosphatidylserine <=> Phosphatidylethanolamine + CO2 (R02055, EC 4.1.1.65). Catalysed by phosphatidylserine decarboxylase: psd (BMD_4574).
Phosphatidate <=> CDP-diacylglycerol. CTP + Phosphatidate <=> Diphosphate + CDP-diacylglycerol (R01799, EC 2.7.7.41). Catalysed by phosphatidate cytidylyltransferase: cdsA (BMD_4147).
Phosphatidate <=> 1-Acyl-sn-glycerol 3-phosphate. Phosphatidate + CoA <=> 1-Acyl-sn-glycerol 3-phosphate + Acyl-CoA (R02241, EC 2.3.1.51). Catalysed by 1-acyl-sn-glycerol-3-phosphate acyltransferase: BMD_2504, plsC (BMD_4331).
1,2-Diacyl-sn-glycerol <=> Phosphatidate. ATP + 1,2-Diacyl-sn-glycerol <=> ADP + Phosphatidate (R02240, EC 2.7.1.107). Catalysed by diacylglycerol kinase (ATP): BMD_0295.
Phosphatidylethanolamine <=> Phosphatidyl-N-methylethanolamine. S-Adenosyl-L-methionine + Phosphatidylethanolamine <=> S-Adenosyl-L-homocysteine + Phosphatidyl-N-methylethanolamine (R02056, EC 2.1.1.17). Catalysed by phosphatidylethanolamine/phosphatidyl-N-methylethanolamine N-methyltransferase: BMD_3165.
Phosphatidyl-N-methylethanolamine <=> Phosphatidyl-N-dimethylethanolamine. S-Adenosyl-L-methionine + Phosphatidyl-N-methylethanolamine <=> S-Adenosyl-L-homocysteine + Phosphatidyl-N-dimethylethanolamine (R03424, EC 2.1.1.71). Catalysed by phosphatidylethanolamine/phosphatidyl-N-methylethanolamine N-methyltransferase: BMD_3165.

Name of this pathway: Biosynthesis of secondary metabolites - Priestia megaterium DSM 319
KEGG pathway bmd01110
